EMBL GEMs Bifidobacterium angulatum DSM 20098 JCM 7096: Threonine and Lysine Metabolism
Organism: Bifidobacterium angulatum DSM 20098 JCM 7096
11 reactions and 11 genes.
The model file names no subsystems; reactions are grouped by the subsystem or pathway that their identifiers have in BiGG, VMH, KEGG or MetaCyc, so a group may be only a fragment of its pathway.

1. Aspartate kinase, EC 2.7.2.4
   L-Aspartate + ATP ⇌ 4-Phospho-L-aspartate + ADP  (cytosol)
   Genes: BBAG_RS06970

2. Homoserine dehydrogenase (NADPH), EC 1.1.1.3
   L-Homoserine + Nicotinamide adenine dinucleotide phosphate ⇌ L-Aspartate 4-semialdehyde + H+ + Nicotinamide adenine dinucleotide phosphate - reduced  (cytosol)
   Genes: BBAG_RS00645

3. Dihydrodipicolinate synthase
   L-Aspartate 4-semialdehyde + Pyruvate → 2,3-Dihydrodipicolinate + H+ + 2 H2O  (cytosol)
   Genes: dapA

4. Dihydrodipicolinate reductase (NADPH), EC 1.3.1.26
   2,3-Dihydrodipicolinate + H+ + Nicotinamide adenine dinucleotide phosphate - reduced → Nicotinamide adenine dinucleotide phosphate + 2,3,4,5-Tetrahydrodipicolinate  (cytosol)
   Genes: dapB

5. Tetrahydrodipicolinate succinylase, EC 2.3.1.117
   H2O + Succinyl-CoA + 2,3,4,5-Tetrahydrodipicolinate → Coenzyme A + N-Succinyl-2-L-amino-6-oxoheptanedioate  (cytosol)
   Genes: dapD

6. Succinyldiaminopimelate transaminase, EC 2.6.1.17
   2-Oxoglutarate + N-Succinyl-LL-2,6-diaminoheptanedioate ⇌ L-Glutamate + N-Succinyl-2-L-amino-6-oxoheptanedioate  (cytosol)
   Genes: dapC

7. Homoserine kinase, EC 2.7.1.39
   ATP + L-Homoserine → ADP + H+ + O-Phospho-L-homoserine  (cytosol)
   Genes: thrB

8. Threonine synthase, EC 4.2.3.1
   H2O + O-Phospho-L-homoserine → Phosphate + L-Threonine  (cytosol)
   Genes: WP_033508409.1

9. Succinyl-diaminopimelate desuccinylase, EC 3.5.1.18
   H2O + N-Succinyl-LL-2,6-diaminoheptanedioate → LL-2,6-Diaminoheptanedioate + Succinate  (cytosol)
   Genes: dapE

10. Diaminopimelate epimerase, EC 5.1.1.7
   LL-2,6-Diaminoheptanedioate ⇌ Meso-2,6-Diaminoheptanedioate  (cytosol)
   Genes: dapF

11. Diaminopimelate decarboxylase, EC 4.1.1.20
   Meso-2,6-Diaminoheptanedioate + H+ → CO2 + L-Lysine  (cytosol)
   Genes: BBAG_RS00640